Vitamin B12 metabolism in Yersinia enterocolitica subsp palearctica YO527
Subsystem of AGORA2 Yersinia enterocolitica subsp palearctica YO527, a genome-scale metabolic model of Yersinia enterocolitica subsp palearctica YO527, version 2.01. It holds 30 reactions and 29 genes.

reaction | equation | compartment | EC | gene rule | PMID
Cobinamide adenyltransferase | ATP + Cobinamide + H+ ⇌ Adenosyl cobinamide + triphosphate(5-) | cytosol | 2.5.1.17 | YEPO527_RS19575 or YEPO527_RS08045 | -
Adenosyl cobinamide kinase | Adenosyl cobinamide + ATP → Adenosyl cobinamide phosphate + ADP + H+ | cytosol | 2.7.1.156 | YEPO527_RS02835 or (WP_038892945.1 or YEPO527_RS19800) | -
Adenosyl cobinamide phosphate guanyltransferase | Adenosyl cobinamide phosphate + GTP + H+ → Adenosine-GDP-cobinamide + Diphosphate | cytosol | 2.7.1.156 | YEPO527_RS02835 | -
Adenosylcobalamin 5-phosphate synthase | Adenosine-GDP-cobinamide + N1-(alpha-D-ribosyl)-5,6-dimethylbenzimidazole → Adenosylcobalamin + GMP + H+ | cytosol | 3.1.3.73 | YEPO527_RS02840 | -
Adenosyl cobinamide kinase (GTP) | Adenosyl cobinamide + GTP → Adenosyl cobinamide phosphate + GDP + H+ | cytosol | 2.7.1.156 | YEPO527_RS02835 or (YEPO527_RS19800 or WP_038892945.1) | -
NADH cobIIalamin oxidoreductase | 2 Cob(I)alamin + H+ + NAD+ ⇌ 2 Cob(II)alamin + NADH | cytosol | 1.16.1.4 | YEPO527_RS02660 | -
precorrin-8X methylmutase | cobalt-precorrin 8 ⇌ Cobyrinate | cytosol | 5.4.1.2 | YEPO527_RS02760 or YEPO527_RS01460 | -
Cob(II)yrinate a,c-diamide synthase (glutamine-hydrolysing) | 2 ATP + Cobyrinate + 2 L-glutamine + H2O → 2 ADP + Cob(II)yrinate a,c diamide + 2 L-glutamate + H+ + Diphosphate | cytosol | 6.3.1.- | WP_013649648.1 | -
Oxygen Independent coproporphyrinogen-III oxidase | 2 S-Adenosyl-L-methionine + Coproporphyrinogen III → 2 CO2 + 2 5-Deoxyadenosine + 2 L-methionine + Protoporphyrinogen IX | cytosol | 1.3.99.22 | YEPO527_RS20490 | -
protoporphyrinogen oxidase (anaerobic) | 3 Fumarate + Protoporphyrinogen IX → Protoporphyrin + 3 Succinate | cytosol | 1.3.3.4 | YEPO527_RS17440 | -
cob(I)yrinic acid a,c-diamide adenosyltransferase | ATP + Cob(I)yrinate a,c diamide + H+ → Adenosyl cobyrinate diamide + triphosphate(5-) | cytosol | 2.5.1.17 | YEPO527_RS19575 or YEPO527_RS08045 | -
adenosylcobyric acid synthase (glutamine-hydrolysing) | Adenosyl cobyrinate diamide + 4 ATP + 4 L-glutamine + 4 H2O → adenosyl-cobyric acid + 4 ADP + 4 L-glutamate + 4 H+ + 4 phosphate | cytosol | 6.3.5.10 | YEPO527_RS02830 | -
adenosylcobinamide-phosphate synthase | adenosyl-cobyric acid + 1-Aminopropan-2-ol + ATP → Adenosyl cobinamide + ADP + H+ + phosphate | cytosol | 6.3.1.10 | YEPO527_RS02755 or WP_005157683.1 | -
adenosylcobinamide-phosphate synthase | adenosyl-cobyric acid + D-1-Aminopropan-2-ol O-phosphate + ATP → Adenosyl cobinamide phosphate + ADP + H+ + phosphate | cytosol | 6.3.1.10 | YEPO527_RS02755 or WP_005157683.1 | -
precorrin-3B C17-methyltransferase | S-Adenosyl-L-methionine + Precorrin 3B → S-Adenosyl-L-homocysteine + 3 H+ + Precorrin 4 | cytosol | 2.1.1.131 | YEPO527_RS02790 | -
S adenosyl L methionine precorrin 1 C methyltransferase | S-Adenosyl-L-methionine + Precorrin 1 ⇌ S-Adenosyl-L-homocysteine + dihydrosirohydrochlorin | cytosol | - | YEPO527_RS12645 or YEPO527_RS02635 or YEPO527_RS08060 or YEPO527_RS07695 | -
S adenosyl L methionine uroporphyrinogen III C methyltransferase | S-Adenosyl-L-methionine + Uroporphyrinogen III ⇌ S-Adenosyl-L-homocysteine + H+ + Precorrin 1 | cytosol | - | YEPO527_RS07695 or YEPO527_RS02635 or YEPO527_RS12645 or YEPO527_RS08060 | -
precorrin-2 C20-methyltransferase | S-Adenosyl-L-methionine + dihydrosirohydrochlorin → S-Adenosyl-L-homocysteine + H+ + Precorrin 3 A | cytosol | 2.1.1.130 | YEPO527_RS02805 | -
sirohydrochlorin dehydrogenase (NAD) | dihydrosirohydrochlorin + NAD+ → H+ + NADH + sirohydrochlorin | cytosol | 1.3.1.76, 2.1.1.107 | - | -
sirohydrochlorin cobaltochelatase, irreversible | Co2+ + sirohydrochlorin → cobalt-precorrin 2 + H+ | cytosol | 4.99.1.3 | WP_005157648.1 or YEPO527_RS02800 | -
precorrin-2 C20-methyltransferase | S-Adenosyl-L-methionine + cobalt-precorrin 2 → S-Adenosyl-L-homocysteine + cobalt-precorrin 3 + H+ | cytosol | 2.1.1.130 | YEPO527_RS02805 | -
precorrin-3B C17-methyltransferase | S-Adenosyl-L-methionine + cobalt-precorrin 3 → S-Adenosyl-L-homocysteine + cobalt-precorrin 4 | cytosol | 2.1.1.131 | YEPO527_RS02790 | -
precorrin-4 C11-methyltransferase | S-Adenosyl-L-methionine + cobalt-precorrin 4 → S-Adenosyl-L-homocysteine + cobalt-precorrin 5 + H+ | cytosol | 2.1.1.133 | YEPO527_RS02780 | -
Precorrin-5 C1-methyltransferase, step 1 | cobalt-precorrin 5 + H2O → Acetaldehyde + Cobalt-precorrin-5b + H+ | cytosol | - | WP_038892083.1 | -
sirohydrochlorin ferrochelatase | Fe2+ + sirohydrochlorin → 3 H+ + Siroheme | cytosol | 2.1.1.107, 1.3.1.76, 4.99.1.4 | YEPO527_RS07695 or YEPO527_RS02800 or WP_005163311.1 or YEPO527_RS12645 | -
precorrin-4 C11-methyltransferase | S-Adenosyl-L-methionine + Precorrin 4 → S-Adenosyl-L-homocysteine + H+ + Precorrin 5 | cytosol | 2.1.1.133 | YEPO527_RS02780 | -
precorrin-8X methylmutase | H+ + Precorrin 8 → Hydrogenobyrinate | cytosol | 5.4.1.2 | YEPO527_RS02760 or YEPO527_RS01460 | -
Hydrogenobyrinate  <=> Hydrogenobyrinate a,c diamide | 2 ATP + 2 L-glutamine + H2O + Hydrogenobyrinate → 2 ADP + 2 L-glutamate + H+ + Hydrogenobyrinate a,c diamide + Diphosphate | cytosol | 6.3.5.9, 6.3.5.11 | WP_013649648.1 | -
alpha-ribazole 5-phosphate phosphatase | N1-(5-Phospho-alpha-D-ribosyl)-5,6-dimethylbenzimidazole + H2O → phosphate + N1-(alpha-D-ribosyl)-5,6-dimethylbenzimidazole | cytosol | 3.1.3.- | YEPO527_RS02845 or WP_005164975.1 | -
threonine-phosphate decarboxylase | H+ + L-Threonine O-3-phosphate → D-1-Aminopropan-2-ol O-phosphate + CO2 | cytosol | 4.1.1.81 | YEPO527_RS02630 | -

Genes: YEPO527_RS02835, YEPO527_RS02755, WP_005157683.1, YEPO527_RS02830, WP_038892945.1, YEPO527_RS19800, YEPO527_RS02840, YEPO527_RS19575, YEPO527_RS08045, YEPO527_RS02660, YEPO527_RS02805, YEPO527_RS02790, YEPO527_RS02780, WP_038892083.1, YEPO527_RS02760, YEPO527_RS01460, YEPO527_RS20490, WP_013649648.1, YEPO527_RS12645, YEPO527_RS02635, YEPO527_RS08060, YEPO527_RS07695, YEPO527_RS17440, YEPO527_RS02845, WP_005164975.1, WP_005157648.1, YEPO527_RS02800, WP_005163311.1, YEPO527_RS02630